Path2Models BMID000000140941: Alanine, aspartate and glutamate metabolism
Organism: Clostridium tetani (strain Massachusetts / E88)
24 reactions and 42 genes.
The model assigns no subsystems; reactions are grouped by the KEGG pathway of their KEGG reaction, so a group may be only a fragment of its pathway. Arrows are two-way because the pipeline did not curate directions.

1. 5-phosphoribosylamine:diphosphate phospho-alpha-D-ribosyltransferase (glutamate-amidating) (MNXR55597_i), EC 2.4.2.14
   H2O + L-glutamine zwitterion + 5-phosphoribosyl diphosphate <=> diphosphate(3-) + 5-phosphonato-D-ribosylaminium(1-) + L-glutamate  (intracellular)
   Genes: purF [CTC01965] or MetaCyc_GJAM_1802_MONOMER

2. hydrogen-carbonate:L-glutamine amido-ligase (ADP-forming, carbamate-phosphorylating) (MNXR33037_i), EC 6.3.5.5
   H2O + 2 ATP + L-glutamine zwitterion + bicarbonate <=> 2 H(+) + carbamoyl phosphate(2-) + 2 ADP + L-glutamate + phosphate  (intracellular)
   Genes: CTC_RS08840 [CTC01706] or MetaCyc_GJAM_1571_MONOMER

3. carbamoyl-phosphate:L-aspartate carbamoyltransferase (MNXR856_i), EC 2.1.3.2
   H(+) + N-carbamoyl-L-aspartate(2-) + phosphate <=> carbamoyl phosphate(2-) + L-aspartate(1-)  (intracellular)
   Genes: CTC_RS12205 [CTC02383] or pyrB [CTC02384] or MetaCyc_GJAM_2191_MONOMER or MetaCyc_GJAM_2192_MONOMER

4. L-aspartate:ammonia ligase (AMP-forming) (MNXR844_i), EC 6.3.1.1, 6.3.5.4
   H(+) + diphosphate(3-) + AMP + L-asparagine zwitterion <=> NH4(+) + ATP + L-aspartate(1-)  (intracellular)
   Genes: asnA [CTC00781] or CTC_RS09635 [CTC01877] or MetaCyc_GJAM_706_MONOMER

5. L-Asparagine amidohydrolase (MNXR842_i), EC 3.5.1.1, 3.5.1.38, 3.5.5.4
   NH4(+) + L-aspartate(1-) <=> L-asparagine zwitterion + H2O  (intracellular)
   Genes: CTC_RS09635 [CTC01877] or asnA [CTC00781] or MetaCyc_GJAM_1723_MONOMER

6. L-aspartate:L-glutamine amido-ligase (AMP-forming) (MNXR33036_i), EC 6.3.5.4
   H2O + ATP + L-glutamine zwitterion + L-aspartate(1-) <=> H(+) + diphosphate(3-) + AMP + L-asparagine zwitterion + L-glutamate  (intracellular)
   Genes: asnA [CTC00781] or CTC_RS09635 [CTC01877] or gltA [CTC02420]

7. L-Aspartate:2-oxoglutarate aminotransferase (MNXR32641_i), EC 2.6.1.1
   oxaloacetate + L-glutamate <=> 2-oxoglutarate + L-aspartate(1-)  (intracellular)
   Genes: CTC_RS06635 [CTC01294] or CTC_RS06730 [CTC01309] or MetaCyc_GJAM_626_MONOMER or MetaCyc_GJAM_750_MONOMER or MetaCyc_GJAM_1190_MONOMER or MetaCyc_GJAM_1204_MONOMER

8. L-Glutamate:NADP+ oxidoreductase (transaminating) (MNXR31609_i), EC 1.4.1.13
   H(+) + 2-oxoglutarate + L-glutamine zwitterion + NADPH <=> NADP(+) + 2 L-glutamate  (intracellular)
   Genes: gltA [CTC02420] or CTC_RS06635 [CTC01294] or CTC_RS06650 [CTC01295] or CTC_RS06730 [CTC01309] or MetaCyc_GJAM_740_MONOMER or MetaCyc_GJAM_2232_MONOMER

9. L-glutamate:NAD+ oxidoreductase (transaminating) (MNXR31608_i), EC 1.4.1.14
   H(+) + NADH(2-) + 2-oxoglutarate + L-glutamine zwitterion <=> NAD(+) + 2 L-glutamate  (intracellular)
   Genes: gltA [CTC02420] or CTC_RS06635 [CTC01294] or CTC_RS06650 [CTC01295] or CTC_RS06730 [CTC01309]

10. L-glutamate:NAD+ oxidoreductase (deaminating) (MNXR32818_i), EC 1.4.1.2, 1.4.1.3, 1.4.1.4
   H2O + NAD(+) + L-glutamate <=> H(+) + NADH(2-) + NH4(+) + 2-oxoglutarate  (intracellular)
   Genes: CTC_RS06650 [CTC01295] or CTC_RS06635 [CTC01294] or CTC_RS06730 [CTC01309] or gltA [CTC02420] or MetaCyc_GJAM_1191_MONOMER

11. L-Glutamate:NADP+ oxidoreductase (deaminating) (MNXR33333_i), EC 1.4.1.13, 1.4.1.2, 1.4.1.3, 1.4.1.4
   H2O + NADP(+) + L-glutamate <=> H(+) + NH4(+) + 2-oxoglutarate + NADPH  (intracellular)
   Genes: CTC_RS06635 [CTC01294] or CTC_RS06650 [CTC01295] or CTC_RS06730 [CTC01309] or gltA [CTC02420] or MetaCyc_GJAM_740_MONOMER or MetaCyc_GJAM_2232_MONOMER

12. L-Alanine:2-oxoglutarate aminotransferase (MNXR32635_i), EC 2.6.1.2
   pyruvate + L-glutamate <=> 2-oxoglutarate + L-alanine zwitterion  (intracellular)
   Genes: CTC_RS06635 [CTC01294] or CTC_RS06730 [CTC01309] or MetaCyc_GJAM_1190_MONOMER

13. 4-aminobutanoate:2-oxoglutarate aminotransferase (MNXR30569_i), EC 2.6.1.19
   4-oxobutanoate + L-glutamate <=> 4-aminobutanoate + 2-oxoglutarate  (intracellular)
   Genes: MetaCyc_GJAM_659_MONOMER

14. L-Alanine:NAD+ oxidoreductase (deaminating) (MNXR621_i), EC 1.4.1.1
   H2O + L-alanine zwitterion + NAD(+) <=> H(+) + NADH(2-) + NH4(+) + pyruvate  (intracellular)
   Genes: MetaCyc_GJAM_812_MONOMER

15. L-Aspartate ammonia-lyase (MNXR869_i), EC 3.5.1.38, 4.3.1.1
   NH4(+) + fumarate(2-) <=> L-aspartate(1-)  (intracellular)
   Genes: CTC_RS04105 [CTC00824] or MetaCyc_GJAM_749_MONOMER

16. aspartate racemase (MNXR6487_i), EC 5.1.1.13
   D-aspartate(1-) <=> L-aspartate(1-)  (intracellular)
   Genes: cuyB [CTC00823] or MetaCyc_GJAM_748_MONOMER

17. L-Citrulline:L-aspartate ligase (AMP-forming) (MNXR783_i), EC 6.3.4.5
   H(+) + diphosphate(3-) + AMP + (N(omega)-L-arginino)succinate(1-) <=> L-citrulline zwitterion + ATP + L-aspartate(1-)  (intracellular)
   Genes: CTC_RS02820 [CTC00561] or MetaCyc_GJAM_506_MONOMER

18. IMP:L-aspartate ligase (GDP-forming) (MNXR54990_i), EC 6.3.4.4
   H(+) + IMP(2-) + L-aspartate(1-) + GTP <=> 2 H(+) + GDP(2-) + N(6)-(1,2-dicarboxylatoethyl)-AMP(4-) + phosphate  (intracellular)

19. N6-(1,2-dicarboxyethyl)AMP AMP-lyase (fumarate-forming) (MNXR514_i), EC 4.3.2.2
   AMP + fumarate(2-) <=> N(6)-(1,2-dicarboxylatoethyl)-AMP(4-)  (intracellular)
   Genes: MetaCyc_GJAM_749_MONOMER

20. L-Glutamate:ammonia ligase (ADP-forming) (MNXR32767_i), EC 6.3.1.2
   H(+) + L-glutamine zwitterion + ADP + phosphate <=> NH4(+) + ATP + L-glutamate  (intracellular)
   Genes: CTC_RS00725 [CTC00171] or glsA [CTC00566] or MetaCyc_GJAM_126_MONOMER

21. L-Glutamine amidohydrolase (MNXR32746_i), EC 1.4.1.13, 1.4.7.1, 3.5.1.2, 3.5.1.38, 4.3.3.6, 6.3.5.4, 6.3.5.5
   H2O + L-glutamine zwitterion <=> NH4(+) + L-glutamate  (intracellular)
   Genes: glsA [CTC00566] or CTC_RS00725 [CTC00171] or MetaCyc_GJAM_740_MONOMER or MetaCyc_GJAM_509_MONOMER or MetaCyc_GJAM_1571_MONOMER or MetaCyc_GJAM_2232_MONOMER

22. L-glutamine:D-fructose-6-phosphate isomerase (deaminating) (MNXR37162_i), EC 2.6.1.16
   L-glutamine zwitterion + beta-D-fructofuranose 6-phosphate(2-) <=> 2-ammonio-2-deoxy-D-glucopyranose 6-phosphate(1-) + L-glutamate  (intracellular)
   Genes: glmS [CTC02543] or CTC_RS01010 [CTC00216] or nagB [CTC02631] or MetaCyc_GJAM_2350_MONOMER

23. Carbon-dioxide:ammonia ligase (ADP-forming,carbamate-phosphorylating) (MNXR6370_i), EC 6.3.4.16
   3 H(+) + carbamoyl phosphate(2-) + 2 ADP + phosphate <=> CO(2) + NH4(+) + H2O + 2 ATP  (intracellular)
   Genes: arcC [CTC02524]

24. 2-(Nomega-L-arginino)succinate arginine-lyase (fumarate-forming) (MNXR782_i), EC 4.3.2.1
   L-argininium(1+) + fumarate(2-) <=> (N(omega)-L-arginino)succinate(1-)  (intracellular)
   Genes: argH [CTC00562] or MetaCyc_GJAM_507_MONOMER

Genes: purF, MetaCyc_GJAM_1802_MONOMER, CTC_RS08840, MetaCyc_GJAM_1571_MONOMER, CTC_RS12205, pyrB, MetaCyc_GJAM_2191_MONOMER, MetaCyc_GJAM_2192_MONOMER, asnA, CTC_RS09635, MetaCyc_GJAM_706_MONOMER, MetaCyc_GJAM_1723_MONOMER, cuyB, MetaCyc_GJAM_748_MONOMER, CTC_RS06635, CTC_RS06730, MetaCyc_GJAM_626_MONOMER, MetaCyc_GJAM_750_MONOMER, MetaCyc_GJAM_1190_MONOMER, MetaCyc_GJAM_1204_MONOMER, CTC_RS02820, MetaCyc_GJAM_506_MONOMER, CTC_RS04105, MetaCyc_GJAM_749_MONOMER, argH, MetaCyc_GJAM_507_MONOMER, gltA, CTC_RS06650, MetaCyc_GJAM_740_MONOMER, MetaCyc_GJAM_2232_MONOMER, MetaCyc_GJAM_1191_MONOMER, CTC_RS00725, glsA, MetaCyc_GJAM_126_MONOMER, MetaCyc_GJAM_509_MONOMER, glmS, CTC_RS01010, nagB, MetaCyc_GJAM_2350_MONOMER, arcC, MetaCyc_GJAM_659_MONOMER, MetaCyc_GJAM_812_MONOMER